# Cardiolipin Biosynthesis CL(i-13:0/a-13:0/a-25:0/i-12:0)[rac] (SMP0408678)

Organism: Mus musculus
Category: Metabolite Pathway / Metabolic

## Summary
Cardiolipin (CL) is an important component of the inner mitochondrial membrane where it constitutes about 20% of the total lipid composition. It is essential for the optimal function of numerous enzymes that are involved in mitochondrial energy metabolism (Wikipedia). Cardiolipin biosynthesis occurs mainly in the mitochondria, but there also exists an alternative synthesis route for CDP-diacylglycerol that takes place in the endoplasmic reticulum. This second route may supplement this pathway. All membrane-localized enzymes are coloured dark green in the image. First, dihydroxyacetone phosphate (or glycerone phosphate) from glycolysis is used by the cytosolic enzyme glycerol-3-phosphate dehydrogenase [NAD(+)] to synthesize sn-glycerol 3-phosphate. Second, the mitochondrial outer membrane enzyme glycerol-3-phosphate acyltransferase esterifies an acyl-group to the sn-1 position of sn-glycerol 3-phosphate to form 1-acyl-sn-glycerol 3-phosphate (lysophosphatidic acid or LPA). Third, the enzyme 1-acyl-sn-glycerol-3-phosphate acyltransferase converts LPA into phosphatidic acid (PA or 1,2-diacyl-sn-glycerol 3-phosphate) by esterifying an acyl-group to the sn-2 position of the glycerol backbone. PA is then transferred to the inner mitochondrial membrane to continue cardiolipin synthesis. Fourth, magnesium-dependent phosphatidate cytidylyltransferase catalyzes the conversion of PA into CDP-diacylglycerol. Fifth, CDP-diacylglycerol--glycerol-3-phosphate 3-phosphatidyltransferase synthesizes phosphatidylglycerophosphate (PGP). Sixth, phosphatidylglycerophosphatase and protein-tyrosine phosphatase dephosphorylates PGP to form phosphatidylglycerol (PG). Last, cardiolipin synthase catalyzes the synthesis of cardiolipin by transferring a phosphatidyl group from a second CDP-diacylglycerol to PG. It requires a divalent metal cation cofactor.

## References
PMID 3027100, PMID 3755721, PMID 3015943, PMID 1721057, PMID 16682971, PMID 16141072